Path2Models BMID000000141374: Aflatoxin biosynthesis
Organism: Bacillus weihenstephanensis (strain KBAB4)
1 reaction and 7 genes.
The model assigns no subsystems; reactions are grouped by the KEGG pathway of their KEGG reaction, so a group may be only a fragment of its pathway. Arrows are two-way because the pipeline did not curate directions.

reaction | equation | compartment | EC | gene rule | PMID
MNXR358_i: Acetyl-CoA:carbon-dioxide ligase (ADP-forming) | H(+) + malonyl-CoA(5-) + ADP + phosphate ⇌ acetyl-CoA(4-) + ATP + bicarbonate | intracellular | 6.4.1.2 | BcerKBAB4_0894 or BcerKBAB4_2356 or BcerKBAB4_2357 or BcerKBAB4_4036 or BcerKBAB4_4037 or BcerKBAB4_4430 or BcerKBAB4_4431 | -